# Methane metabolism - Erysipelothrix rhusiopathiae SY1027
KEGG pathway ers00680
Organism: Erysipelothrix rhusiopathiae SY1027 (Prokaryotes > Bacteria > other Bacillota > Erysipelothrix)
Derived from the reference map by orthology, which does not show that the pathway is active here.
Only part of this genome's gene assignments is listed here.
Class: Metabolism > Energy metabolism

Reactions
Glycine => L-Serine. 5,10-Methylenetetrahydrofolate + Glycine + H2O <=> Tetrahydrofolate + L-Serine (R00945, EC 2.1.2.1). Catalysed by glycine hydroxymethyltransferase: glyA (K210_06555).
Glycerone phosphate <=> D-Fructose 1,6-bisphosphate. D-Fructose 1,6-bisphosphate <=> Glycerone phosphate + D-Glyceraldehyde 3-phosphate (R01068, EC 4.1.2.13). Catalysed by fructose-bisphosphate aldolase, class II: K210_06685.
L-Serine => 5,10-Methylenetetrahydromethanopterin. L-Serine + 5,6,7,8-Tetrahydromethanopterin <=> 5,10-Methylenetetrahydromethanopterin + Glycine + H2O (R09099, EC 2.1.2.1). Catalysed by glycine hydroxymethyltransferase: glyA.
2-Phospho-D-glycerate <=> 3-Phospho-D-glycerate (R01518, EC 5.4.2.11). Catalysed by 2,3-bisphosphoglycerate-dependent phosphoglycerate mutase: gpmA (K210_00235).
